G_One carbon pool by folate in an organism or community that the file does not name
Subsystem of redball (asaldivar93/haematococcus_lacustris), a genome-scale metabolic model of an organism or community that the file does not name. It holds 16 reactions and 22 genes.

1. Folate reductase (FOLR2), EC 1.5.1.3
   Folate + H+ + Nicotinamide adenine dinucleotide phosphate - reduced -> 7,8-Dihydrofolate + Nicotinamide adenine dinucleotide phosphate  (cytoplasm)
   Genes: KAJ9506791.1 or KAJ9509374.1 or KAJ9510051.1

2. Dihydrofolate reductase (NAD+) (DHFR2i), EC 1.5.1.3
   7,8-Dihydrofolate + H+ + Nicotinamide adenine dinucleotide - reduced -> Nicotinamide adenine dinucleotide + 5,6,7,8-Tetrahydrofolate  (cytoplasm)
   Genes: KAJ9506791.1 or KAJ9509374.1 or KAJ9510051.1

3. Dihydrofolate reductase (NADP+) (DHFRi)
   7,8-Dihydrofolate + H+ + Nicotinamide adenine dinucleotide phosphate - reduced -> Nicotinamide adenine dinucleotide phosphate + 5,6,7,8-Tetrahydrofolate  (cytoplasm)
   Genes: KAJ9506791.1 or KAJ9509374.1 or KAJ9510051.1

4. 5,10-Methylenetetrahydrofolate:dUMP C-methyltransferase (MDUMT)
   dUMP + 5,10-Methylenetetrahydrofolate <-> 7,8-Dihydrofolate + dTMP  (cytoplasm)
   Genes: KAJ9506791.1 or KAJ9509374.1 or KAJ9510051.1

5. 5-Formiminotetrahydrofolate ammonia-lyase (cyclizing) (FTAL), EC 4.3.1.4
   5,10-Methenyltetrahydrofolate + Ammonium -> 5-Formiminotetrahydrofolate + 3 H+  (cytoplasm)

6. 5-Formyltetrahydrofolate cyclo-ligase (ADP-forming) (FTCL), EC 6.3.3.2
   5-Formyltetrahydrofolate + ATP + H+ -> ADP + 5,10-Methenyltetrahydrofolate + Phosphate  (mitochondrion)
   Genes: KAJ9517520.1 or KAJ9519951.1 or KAJ9520095.1

7. 10-formyltetrahydrofolate:NADP+ oxidoreductase (FTHFDH), EC 1.5.1.6
   10-Formyltetrahydrofolate + H2O + Nicotinamide adenine dinucleotide phosphate -> CO2 + H+ + Nicotinamide adenine dinucleotide phosphate - reduced + 5,6,7,8-Tetrahydrofolate  (cytoplasm)
   Genes: KAJ9504778.1 or KAJ9506289.1 or KAJ9521728.1 or KAJ9521809.1 or KAJ9528287.1 or KAJ9528462.1 or KAJ9528667.1 or KAJ9530239.1 or KAJ9534870.1 or KAJ9504778.1 or KAJ9506289.1 or KAJ9521728.1 or KAJ9521809.1 or KAJ9528287.1 or KAJ9528462.1 or KAJ9528667.1 or KAJ9530239.1 or KAJ9534870.1

8. 5,10-Methenyltetrahydrofolate aminomethyltransferase (MTAM), EC 2.1.2.10
   5-Formyltetrahydrofolate + 2 H+ -> H2O + 5,10-Methenyltetrahydrofolate  (mitochondrion)
   Genes: KAJ9534612.1 or KAJ9534973.1

9. N2-Formyl-N1-(5-phospho-D-ribosyl)glycinamide formyltransferase, chloroplast (FGFTh), EC 2.1.2.2
   N2-Formyl-N1-(5-phospho-D-ribosyl)glycinamide + 3 H+ + 5,6,7,8-Tetrahydrofolate -> N1-(5-Phospho-D-ribosyl)glycinamide + H2O + 5,10-Methenyltetrahydrofolate  (chloroplast)
   Genes: KAJ9505284.1 or KAJ9508574.1

10. 10-Formyltetrahydrofolate:5'-phosphoribosylglycinamide formyltransferase, chloroplast (FPGFTh), EC 2.1.2.2
   10-Formyltetrahydrofolate + N1-(5-Phospho-D-ribosyl)glycinamide <-> N2-Formyl-N1-(5-phospho-D-ribosyl)glycinamide + H+ + 5,6,7,8-Tetrahydrofolate  (chloroplast)
   Genes: KAJ9505284.1 or KAJ9508574.1

11. N2-Formyl-N1-(5-phospho-D-ribosyl)glycinamide formyltransferase, mitochondria (FGFTm), EC 2.1.2.2
   N2-Formyl-N1-(5-phospho-D-ribosyl)glycinamide + 3 H+ + 5,6,7,8-Tetrahydrofolate -> N1-(5-Phospho-D-ribosyl)glycinamide + H2O + 5,10-Methenyltetrahydrofolate  (mitochondrion)
   Genes: KAJ9505284.1 or KAJ9508574.1

12. 10-Formyltetrahydrofolate:5'-phosphoribosylglycinamide formyltransferase, mitochondria (FPGFTm), EC 2.1.2.2
   10-Formyltetrahydrofolate + N1-(5-Phospho-D-ribosyl)glycinamide <-> N2-Formyl-N1-(5-phospho-D-ribosyl)glycinamide + H+ + 5,6,7,8-Tetrahydrofolate  (mitochondrion)
   Genes: KAJ9505284.1 or KAJ9508574.1

13. 5-Methyltetrahydrofolate:L-homocysteine S-methyltransferase (METSm), EC 2.1.1.13
   5-Methyltetrahydrofolate + L-Homocysteine <-> L-Methionine + 5,6,7,8-Tetrahydrofolate  (mitochondrion)
   Genes: KAJ9512662.1 or KAJ9513004.1

14. 5,10-Methenyltetrahydrofolate aminomethyltransferase (ammonia-forming) (MTAM_nh4), EC 2.1.2.10
   S-Aminomethyldihydrolipoylprotein + H+ + 5,6,7,8-Tetrahydrofolate <-> Dihydrolipolprotein + 5,10-Methylenetetrahydrofolate + Ammonium  (mitochondrion)
   Genes: KAJ9534612.1 or KAJ9534973.1

15. 5-methyltetrahydrofolate:NAD+ oxidoreductase (MTHFO), EC 1.5.1.20
   H+ + 5,10-Methylenetetrahydrofolate + Nicotinamide adenine dinucleotide - reduced -> 5-Methyltetrahydrofolate + Nicotinamide adenine dinucleotide  (mitochondrion)
   Genes: KAJ9512738.1

16. 5-methyltetrahydrofolate:NADP+ oxidoreductase (MTHFO_nadp), EC 1.5.1.20
   H+ + 5,10-Methylenetetrahydrofolate + Nicotinamide adenine dinucleotide phosphate - reduced -> 5-Methyltetrahydrofolate + Nicotinamide adenine dinucleotide phosphate  (mitochondrion)
   Genes: KAJ9512738.1